Glycine, serine and threonine metabolism in an organism or community that the file does not name
Subsystem of buteonis_protein (tomstoten/bionetwork_project), a genome-scale metabolic model of an organism or community that the file does not name. It holds 3 reactions and 3 genes.
The model file names no subsystems; reactions are grouped by the subsystem or pathway that their identifiers have in BiGG, VMH, KEGG or MetaCyc, so a group may be only a fragment of its pathway.
Identifiers like rad:CO657_24830 are KEGG genes, often of other species, which seem to stand in for this genome's matching genes.

- Ectoine + H2O <=> (2S)-2-acetamido-4-aminobutanoate in the cytosol. R09800 (EC 3.5.4.44), encoded by rad:CO657_24830.
- Creatine + H2O => Urea + Sarcosine in the cytosol. Creatine amidinohydrolase (EC 3.5.3.3), encoded by mamo:A6B35_32655.
- L-Serine + Tetrahydrofolate <=> H2O + Glycine + 5-10-Methylenetetrahydrofolate in the cytosol. 5,10-Methylenetetrahydrofolate:glycine hydroxymethyltransferase (EC 2.1.2.1), encoded by mgly:NCTC10194_00549.

Genes: rad:CO657_24830, mamo:A6B35_32655, mgly:NCTC10194_00549